A KEGG organism pathway
Organism: Entamoeba invadens (Eukaryotes > Protists > Amoebozoa > Entamoeba)
Projected from a reference pathway through KEGG orthologs, so not all of it need apply to this organism.

[Reaction sequence 1 (genes listed for only part of it)]
1. UMP <=> UDP. ATP + UMP <=> ADP + UDP (R00158, EC 2.7.4.14). Catalysed by UMP-CMP kinase: EIN_025980.
2. UDP <=> UTP. ATP + UDP <=> ADP + UTP (R00156, EC 2.7.4.6). Catalysed by nucleoside-diphosphate kinase: EIN_025830.
3. UTP => CTP. Reaction R00571 or R00573. No gene is listed for this step.
4. CTP <=> CDP. ATP + CDP <=> ADP + CTP (R00570, EC 2.7.4.6). Catalysed by nucleoside-diphosphate kinase: EIN_025830.

[Reaction sequence 2 (genes listed for only part of it)]
1. IMP => N6-(1,2-Dicarboxyethyl)-AMP. Reaction R01135. No gene is listed for this step.
2. N6-(1,2-Dicarboxyethyl)-AMP => AMP. Reaction R01083. No gene is listed for this step.
3. AMP => ADP. ATP + AMP <=> 2 ADP (R00127, EC 2.7.4.3). Catalysed by adenylate kinase: EIN_064790; adenylate kinase: EIN_027040.
4. ADP => ATP. ATP + NDP <=> ADP + Nucleoside triphosphate (R00331, EC 2.7.4.6). Catalysed by nucleoside-diphosphate kinase: EIN_025830.

[Further reactions]
- L-Glutamate => L-Glutamyl-tRNA(Glu). tRNA(Glu) + L-Glutamate + ATP <=> L-Glutamyl-tRNA(Glu) + Diphosphate + AMP (R05578, EC 6.1.1.17). Catalysed by glutamyl-tRNA synthetase: EIN_226830.
- Riboflavin => FMN. ATP + Riboflavin <=> ADP + FMN (R00549, EC 2.7.1.26). Catalysed by riboflavin kinase: EIN_399960.
- Nicotinate D-ribonucleotide => Deamino-NAD+. ATP + Nicotinate D-ribonucleotide <=> Diphosphate + Deamino-NAD+ (R03005, EC 2.7.7.1, 2.7.7.18). Catalysed by nicotinamide mononucleotide adenylyltransferase: EIN_185100.
- Deamino-NAD+ => NAD+. ATP + Deamino-NAD+ + L-Glutamine + H2O <=> AMP + Diphosphate + NAD+ + L-Glutamate (R00257, EC 6.3.5.1). Catalysed by NAD+ synthase (glutamine-hydrolysing): EIN_167950.
- D-Fructose 6-phosphate => D-Mannose 6-phosphate. D-Mannose 6-phosphate <=> D-Fructose 6-phosphate (R00772, EC 5.3.1.8). Catalysed by mannose-6-phosphate isomerase: EIN_359780.
- D-Mannose 6-phosphate <=> D-Mannose 1-phosphate (R01818, EC 5.4.2.8). Catalysed by phosphomannomutase: EIN_489590.
- D-Glucose 1-phosphate => UDP-glucose. UTP + D-Glucose 1-phosphate <=> Diphosphate + UDP-glucose (R00289, EC 2.7.7.9). Catalysed by UTP--glucose-1-phosphate uridylyltransferase: EIN_172520.
- 2-Oxo-3-hydroxy-4-phosphobutanoate <=> O-Phospho-4-hydroxy-L-threonine. O-Phospho-4-hydroxy-L-threonine + 2-Oxoglutarate <=> 2-Oxo-3-hydroxy-4-phosphobutanoate + L-Glutamate (R05085, EC 2.6.1.52). Catalysed by phosphoserine aminotransferase: EIN_083770.
- D-4'-Phosphopantothenate => (R)-4'-Phosphopantothenoyl-L-cysteine. CTP + D-4'-Phosphopantothenate + L-Cysteine <=> CMP + Diphosphate + (R)-4'-Phosphopantothenoyl-L-cysteine (R04231, EC 6.3.2.5). Catalysed by phosphopantothenoylcysteine decarboxylase / phosphopantothenate---cysteine ligase: EIN_080560.
- (R)-4'-Phosphopantothenoyl-L-cysteine => Pantetheine 4'-phosphate. (R)-4'-Phosphopantothenoyl-L-cysteine <=> Pantetheine 4'-phosphate + CO2 (R03269, EC 4.1.1.36). Catalysed by phosphopantothenoylcysteine decarboxylase / phosphopantothenate---cysteine ligase: EIN_080560.
- Thiamine => Thiamin diphosphate. ATP + Thiamine <=> AMP + Thiamin diphosphate (R00619, EC 2.7.6.2). Catalysed by thiamine pyrophosphokinase: EIN_034070.
- (2R)-O-Phospho-3-sulfolactate => (2R)-3-Sulfolactate. (2R)-O-Phospho-3-sulfolactate + H2O <=> (2R)-3-Sulfolactate + Orthophosphate (R05789, EC 3.1.3.71). Catalysed by 2-phosphosulfolactate phosphatase: EIN_377190.
- L-Valine <=> 3-Methyl-2-oxobutanoic acid. L-Valine + 2-Oxoglutarate <=> 3-Methyl-2-oxobutanoic acid + L-Glutamate (R01214, EC 2.6.1.42). Catalysed by branched-chain amino acid aminotransferase: EIN_095830, EIN_274130.
- Pantothenate => D-4'-Phosphopantothenate. ATP + Pantothenate <=> ADP + D-4'-Phosphopantothenate (R03018, EC 2.7.1.33). Catalysed by type II pantothenate kinase: EIN_025650.
- Dephospho-CoA => CoA. ATP + Dephospho-CoA <=> ADP + CoA (R00130, EC 2.7.1.24). Catalysed by dephospho-CoA kinase: EIN_248830, EIN_430660.
- 3-Aminopropanal => beta-Alanine. 3-Aminopropanal + NAD+ + H2O <=> beta-Alanine + NADH + H+ (R00904, EC 1.2.1.3). Catalysed by aldehyde dehydrogenase (NAD+): EIN_024050.
- NAD+ => NADP+. ATP + NAD+ <=> ADP + NADP+ (R00104, EC 2.7.1.23). Catalysed by NAD+ kinase: EIN_066120.
- Pyridoxal <=> Pyridoxal phosphate. ATP + Pyridoxal <=> ADP + Pyridoxal phosphate (R00174, EC 2.7.1.35). Catalysed by pyridoxine kinase: EIN_230160.
- L-Methionine => S-Adenosyl-L-methionine. Orthophosphate + Diphosphate + S-Adenosyl-L-methionine <=> ATP + L-Methionine + H2O (R00177, EC 2.5.1.6). Catalysed by S-adenosylmethionine synthetase: EIN_267900, EIN_345850, EIN_474320.
- Nicotinate => Nicotinate D-ribonucleotide. Nicotinate D-ribonucleotide + Diphosphate + ADP + Orthophosphate <=> Nicotinate + 5-Phospho-alpha-D-ribose 1-diphosphate + ATP + H2O + H+ (R01724, EC 6.3.4.21). Catalysed by nicotinate phosphoribosyltransferase: EIN_296500.
- Pyridoxine <=> Pyridoxine phosphate. ATP + Pyridoxine <=> ADP + Pyridoxine phosphate (R01909, EC 2.7.1.35). Catalysed by pyridoxine kinase: EIN_230160.
- L-Cysteine => [Enzyme]-S-sulfanylcysteine. [Enzyme]-cysteine + L-Cysteine <=> [Enzyme]-S-sulfanylcysteine + L-Alanine (R07460, EC 2.8.1.7). Catalysed by cysteine desulfurase: EIN_018650.

This pathway is Biosynthesis of cofactors - Entamoeba invadens.
KEGG pathway eiv01240
Class: Pathway map
